Urea cycle/amino group metabolism in Homo sapiens
Subsystem of iBM3063 (saranicolesousa/S4WC), a genome-scale metabolic model of Homo sapiens. It holds 4 reactions and 5 genes.
The model file names no subsystems; reactions are grouped by the subsystem or pathway that their identifiers have in BiGG, VMH, KEGG or MetaCyc, so a group may be only a fragment of its pathway.

1. arginase (ARGN), EC 3.5.3.1
   H2O + L-arginine -> ornithine + urea  (cytosol)
   Genes: HSP90AA3P
   KEGG R00551; MetaNetX MNXR95945
   Note: Added from model Yeast8.4.2, from metaDraft

2. N-acetyl-g-glutamyl-phosphate reductase (AGPRim), EC 1.2.1.38, 2.7.2.8
   H+ + N-acetyl-L-gamma-glutamyl phosphate + NADPH -> 2-acetamido-5-oxopentanoate + NADP(+) + phosphate  (mitochondrion)
   Genes: BAK1P1
   KEGG R03443; MetaNetX MNXR95530
   Note: Added from model Yeast8.4.2, from metaDraft

3. N-acteylglutamate synthase (ACGSm), EC 2.3.1.1, 2.3.1.35
   acetyl-CoA + L-glutamate <-> CoA + H+ + N-acetyl-L-glutamate  (mitochondrion)
   Genes: DIO3 or FOSB
   KEGG R00259; MetaNetX MNXR95259
   Note: Added from model Yeast8.4.2, from metaDraft

4. spermine synthase (SPRMS), EC 2.5.1.22
   S-adenosylmethioninamine + spermidine -> 5'-S-methyl-5'-thioadenosine + H+ + spermine  (cytosol)
   Genes: IL11
   KEGG R02869; MetaNetX MNXR96042
   Note: Added from model Yeast8.4.2, from metaDraft